Cardiolipin Biosynthesis CL(i-13:0/i-13:0/i-12:0/i-17:0) (SMP0057325, PW058246)

Organism: Homo sapiens
Category: Metabolite Pathway / Disease

Summary:
Cardiolipin (CL) is an important component of the inner mitochondrial membrane where it constitutes about 20% of the total lipid composition. It is essential for the optimal function of numerous enzymes that are involved in mitochondrial energy metabolism. (Wikipedia) Cardiolipin biosynthesis occurs mainly in the mitochondria, but there also exists an alternative synthesis route for CDP-diacylglycerol that takes place in the endoplasmic reticulum. This second route may supplement this pathway. All membrane-localized enzymes are coloured dark green in the image. First, dihydroxyacetone phosphate (or glycerone phosphate) from glycolysis is used by the cytosolic enzyme glycerol-3-phosphate dehydrogenase [NAD(+)] to synthesize sn-glycerol 3-phosphate. Second, the mitochondrial outer membrane enzyme glycerol-3-phosphate acyltransferase esterifies an acyl-group to the sn-1 position of sn-glycerol 3-phosphate to form 1-acyl-sn-glycerol 3-phosphate (lysophosphatidic acid or LPA). Third, the enzyme 1-acyl-sn-glycerol-3-phosphate acyltransferase converts LPA into phosphatidic acid (PA or 1,2-diacyl-sn-glycerol 3-phosphate) by esterifying an acyl-group to the sn-2 position of the glycerol backbone. PA is then transferred to the inner mitochondrial membrane to continue cardiolipin synthesis. Fourth, magnesium-dependent phosphatidate cytidylyltransferase catalyzes the conversion of PA into CDP-diacylglycerol. Fifth, CDP-diacylglycerol--glycerol-3-phosphate 3-phosphatidyltransferase synthesizes phosphatidylglycerophosphate (PGP). Sixth, phosphatidylglycerophosphatase and protein-tyrosine phosphatase dephosphorylates PGP to form phosphatidylglycerol (PG). Last, cardiolipin synthase catalyzes the synthesis of cardiolipin by transferring a phosphatidyl group from a second CDP-diacylglycerol to PG. It requires a divalent metal cation cofactor. Newly synthesized cardiolipins undergo remodeling, a process carried out by the enzyme tafazzin. A mutated tafazzin gene disrupts this post-synthetic remodeling and causes Barth syndrome (BTHS), an X-linked human disease (PMID: 16973164). BTHS patients seem to lack acyl specificity and consequently, many potential cardiolipin species can exist (PMID: 16226238).

Steps:
1. NADH + Dihydroxyacetone phosphate + Hydrogen Ion => NAD + Glycerol 3-phosphate; catalyst: Glycerol-3-phosphate dehydrogenase [NAD(+)], cytoplasmic (GPD1)
2. Isotridecanoyl-CoA + Glycerol 3-phosphate => Coenzyme A + LPA(i-13:0/0:0); catalyst: Glycerol-3-phosphate acyltransferase 1, mitochondrial (GPAM)
3. LPA(i-13:0/0:0) + Isotridecanoyl-CoA => Coenzyme A + PA(i-13:0/i-13:0); catalyst: 1-acyl-sn-glycerol-3-phosphate acyltransferase epsilon (AGPAT5)
4. Cytidine triphosphate + PA(i-13:0/i-13:0) => CDP-DG(i-13:0/i-13:0) + Pyrophosphate; catalyst: Phosphatidate cytidylyltransferase 2 (CDS2); EC 2.7.7.41
5. CDP-DG(i-13:0/i-13:0) + Glycerol 3-phosphate => Cytidine monophosphate + PGP(i-13:0/i-13:0); catalyst: CDP-diacylglycerol--glycerol-3-phosphate 3-phosphatidyltransferase, mitochondrial (PGS1); EC 2.7.8.5
6. Water + PGP(i-13:0/i-13:0) => Phosphate + PG(i-13:0/i-13:0); catalyst: Phosphatidylglycerophosphatase and protein-tyrosine phosphatase 1 (PTPMT1)
7. CDP-DG(i-12:0/i-17:0) + PG(i-13:0/i-13:0) => CL(i-13:0/i-13:0/i-12:0/i-17:0) + Cytidine monophosphate; catalyst: Cardiolipin synthase (CRLS1)

Linked pathways:
Glycolysis via Dihydroxyacetone phosphate

Proteins:
Phosphatidate cytidylyltransferase 2 (CDS2, O95674); Cardiolipin synthase (CRLS1, Q9UJA2); CDP-diacylglycerol--glycerol-3-phosphate 3-phosphatidyltransferase, mitochondrial (PGS1, Q32NB8); Glycerol-3-phosphate acyltransferase 1, mitochondrial (GPAM, Q9HCL2); Glycerol-3-phosphate dehydrogenase [NAD(+)], cytoplasmic (GPD1, P21695); Phosphatidylglycerophosphatase and protein-tyrosine phosphatase 1 (PTPMT1, Q8WUK0); 1-acyl-sn-glycerol-3-phosphate acyltransferase epsilon (AGPAT5, Q9NUQ2)

Metabolites:
CDP-DG(i-12:0/i-17:0); CDP-DG(i-13:0/i-13:0); CL(i-13:0/i-13:0/i-12:0/i-17:0); Coenzyme A; Cytidine monophosphate; Cytidine triphosphate; Dihydroxyacetone phosphate; Glycerol 3-phosphate; Hydrogen Ion; Isotridecanoyl-CoA; LPA(i-13:0/0:0); NAD; NADH; PA(i-13:0/i-13:0); PG(i-13:0/i-13:0); PGP(i-13:0/i-13:0); Phosphate; Pyrophosphate; Water

References:
PMID 16678169, PMID 21173190, PMID 22409430, PMID 18238778, PMID 16460752, PMID 24549054, PMID 7772607, PMID 14702039, PMID 17974005